One subsystem of iCHO3K_cho_generic_unblocked (LewisLabUCSD/iCHO3K), a genome-scale metabolic model of an organism or community that the file does not name: 7 reactions and 13 genes.
The model file names no subsystems; reactions are grouped by the subsystem or pathway that their identifiers have in BiGG, VMH, KEGG or MetaCyc, so a group may be only a fragment of its pathway.

1. 3-hydroxypropionate dehydrogenase, EC 1.1.1.59
   3-hydroxypropanoate + NAD+ -> H+ + malonate semialdehyde + NADH  (mitochondrion)

2. methylmalonate-semialdehyde dehydrogenase (malonic semialdehyde), mitochondrial, EC 1.2.1, 1.2.1.18, 1.2.1.27
   CoA + malonate semialdehyde + NAD+ -> acetyl-coa + co2 + NADH  (mitochondrion)
   Genes: 100754996

3. 2-Hydroxybutyrate:NAD+ oxidoreductase, EC 1.1.1.27
   2 hydroxybutyrate c4h7o3 + NAD+ <-> 2-oxobutanoate + H+ + NADH  (cytosol)
   Genes: 100689064 or 100770347 or 100751959 or 100769710 or 100770821 or 100751672

4. Acetoacetyl-CoA:acetate CoA-transferase, EC 6.2.1.16
   acetoacetate + atp c10h12n5o13p3 + CoA -> acetoacetyl-coa + amp c10h12n5o7p + diphosphate  (cytosol)
   Genes: 100750893

5. acetyl-CoA synthase (propionate), EC 6.2.1.17
   atp c10h12n5o13p3 + CoA + propionate (n-c3:0) -> amp c10h12n5o7p + propanoyl-coa + diphosphate  (cytosol)
   Genes: 100750893 or 100752902

6. Acetoacetate decarboxylation (irreversible), mitochondrial, EC 4.1.1.4
   acetoacetate + H+ -> Acetone + co2  (mitochondrion)

7. Propanoyl-CoA:FAD 2,3-oxidoreductase, mitochondrial, EC 1.3.8.7
   FAD + propanoyl-coa -> FADH2 + acryloyl-coa(4-)  (mitochondrion)
   Genes: 100751213 or 100770943 or 100774097 or 100766828

Genes: 100689064, 100770347, 100751959, 100769710, 100770821, 100751672, 100750893, 100752902, 100754996, 100751213, 100770943, 100774097, 100766828

Subsystem: Propanoate metabolism